Model Exported from COBRA Toolbox (VorholtLab/PhyllosphereDynamics): Citric acid cycle
Organism: an organism or community that the file does not name
18 reactions and 22 genes.

- Flavin adenine dinucleotide reduced + Ubiquinone-8 → Flavin adenine dinucleotide oxidized + Ubiquinol-8 in the cytosol. Succinate dehyrdogenase, encoded by WP_056433836.1 and WP_056437497.1 and WP_056438956.1.
- 2-Demethylmenaquinol 8 + Fumarate → 2-Demethylmenaquinone 8 + Succinate in the cytosol. Fumarate reductase (EC 1.3.99.1), encoded by (WP_043594458.1 and WP_055971554.1 and WP_055971558.1) or (WP_043594421.1 and WP_043594458.1 and WP_055971554.1 and WP_055971558.1).
- ATP + Coenzyme A + Succinate ⇌ ADP + Phosphate + Succinyl-CoA in the cytosol. Succinyl-CoA synthetase (ADP-forming) (EC 6.2.1.5), encoded by WP_055974883.1 and WP_055974887.1.
- 2-Oxoglutarate + Coenzyme A + Nicotinamide adenine dinucleotide → CO_2 + Nicotinamide adenine dinucleotide - reduced + Succinyl-CoA in the cytosol. 2-Oxogluterate dehydrogenase (EC 1.2.1.52, 1.2.4.2, 1.8.1.4, 2.3.1.61), encoded by WP_056437002.1 or (WP_056437002.1 and WP_056437226.1) or (WP_056434145.1 and WP_056437002.1 and WP_056437226.1).
- Isocitrate + Nicotinamide adenine dinucleotide phosphate ⇌ 2-Oxoglutarate + CO_2 + Nicotinamide adenine dinucleotide phosphate - reduced in the cytosol. Isocitrate dehydrogenase (NADP) (EC 1.1.1.42), encoded by WP_055974515.1.
- Citrate → Acetate + Oxaloacetate in the cytosol. Citrate lyase (EC 4.1.3.6), encoded by WP_056431967.1 or WP_056436488.1.
- Acetyl-CoA + H_2O + Oxaloacetate → Citrate + Coenzyme A + H+ in the cytosol. Citrate synthase (EC 2.3.3.1, 2.3.3.16, 2.3.3.3), encoded by WP_082454448.1 or WP_082454515.1.
- Citrate ⇌ Isocitrate in the cytosol. Aconitate hydratase (EC 4.2.1.3), encoded by WP_055972606.1.
- Isocitrate → Glyoxylate + Succinate in the cytosol. Isocitrate lyase (EC 4.1.3.1), encoded by WP_056431264.1.
- Cis-Aconitate + H_2O ⇌ Isocitrate in the cytosol. Aconitase (half-reaction B, Isocitrate hydro-lyase) (EC 4.2.1.3), no gene assigned.
- Citrate ⇌ Cis-Aconitate + H_2O in the cytosol. Aconitase (half-reaction A, Citrate hydro-lyase) (EC 4.2.1.3), no gene assigned.
- Fumarate + H_2O ⇌ L-Malate in the cytosol. Fumarase (EC 4.2.1.2), encoded by WP_055977332.1.
- Flavin adenine dinucleotide oxidized + L-Malate → Flavin adenine dinucleotide reduced + Oxaloacetate in the cytosol. (S)-Malate:(acceptor) oxidoreductase (EC 1.1.5.4), encoded by WP_236696991.1.
- L-Malate + Nicotinamide adenine dinucleotide ⇌ H+ + Nicotinamide adenine dinucleotide - reduced + Oxaloacetate in the cytosol. Malate dehydrogenase (EC 1.1.1.299, 1.1.1.37), no gene assigned.
- ATP + Oxaloacetate → ADP + CO_2 + Phosphoenolpyruvate in the cytosol. Phosphoenolpyruvate carboxykinase (EC 4.1.1.49), encoded by WP_082454545.1.
- L-Malate + Ubiquinone-8 → Oxaloacetate + Ubiquinol-8 in the cytosol. Malate dehydrogenase (ubiquinone 8 as acceptor), encoded by WP_236696991.1.
- L-Malate + Menaquinone 8 → Menaquinol 8 + Oxaloacetate in the cytosol. Malate dehydrogenase (menaquinone 8 as acceptor), encoded by WP_236696991.1.
- L-Malate + Nicotinamide adenine dinucleotide → CO_2 + Nicotinamide adenine dinucleotide - reduced + Pyruvate in the cytosol. Malic enzyme (NAD) (EC 1.1.1.38, 1.1.1.39), no gene assigned.

Genes: WP_056437002.1, WP_056437226.1, WP_056434145.1, WP_056431967.1, WP_056436488.1, WP_236696991.1, WP_056431264.1, WP_056433836.1, WP_056437497.1, WP_056438956.1, WP_055972606.1, WP_082454448.1, WP_082454515.1, WP_043594458.1, WP_055971554.1, WP_055971558.1, WP_043594421.1, WP_055977332.1, WP_055974515.1, WP_082454545.1, WP_055974883.1, WP_055974887.1